GCA_013393365.1 (dienerlab/2026_strain_course): sucrose degradation IV (sucrose phosphorylase)
Organism: an organism or community that the file does not name
9 reactions and 3 genes.

1. alpha-D-Glucose 1-phosphate 1,6-phosphomutase, EC 5.4.2.2
   Glucose-1-phosphate ⇌ D-glucose-6-phosphate  (cytosol)
   Genes: AP022321_1_1503

2. D-glucose-6-phosphate aldose-ketose-isomerase, EC 5.3.1.9
   D-glucose-6-phosphate ⇌ D-fructose-6-phosphate  (cytosol)
   Genes: AP022321_1_1146

3. beta-D-Glucose 6-phosphate ketol-isomerase, EC 5.3.1.9
   beta-D-Glucose 6-phosphate ⇌ D-fructose-6-phosphate  (cytosol)
   Genes: AP022321_1_1146

4. alpha-D-Glucose 6-phosphate ketol-isomerase, EC 5.3.1.9
   D-glucose-6-phosphate ⇌ beta-D-Glucose 6-phosphate  (cytosol)
   Genes: AP022321_1_1146

5. alpha-D-glucose 1,6-phosphomutase, EC 5.4.2.2
   Glucose-1-phosphate ⇌ beta-D-Glucose 6-phosphate  (cytosol)
   Genes: AP022321_1_1503

6. D-Ribose 1,5-phosphomutase, EC 5.4.2.2
   Ribose 1-phosphate ⇌ ribose-5-phosphate  (cytosol)
   Genes: AP022321_1_1040 or AP022321_1_1503

7. alpha-D-Hexose 1-phosphate 1,6-phosphomutase, EC 5.4.2.2
   alpha-D-Hexose 1-phosphate ⇌ alpha-D-Hexose 6-phosphate  (cytosol)
   Genes: AP022321_1_1503

8. D-Ribose 1,5-phosphomutase, EC 5.4.2.2
   Ribose 1-phosphate ⇌ alpha-D-Ribose 5-phosphate  (cytosol)
   Genes: AP022321_1_1040 or AP022321_1_1503

9. alpha-D-Glucose 6-phosphate ketol-isomerase, EC 5.3.1.9
   6-O-phosphonato-alpha-D-glucopyranose ⇌ 6-O-phosphonato-beta-D-fructofuranose  (cytosol)
   Genes: AP022321_1_1146